KBase model GCF_000747315.1: Lipopolysaccharide biosynthesis
Organism: Corynebacterium ureicelerivorans
18 reactions.
The model file names no subsystems; reactions are grouped by the subsystem or pathway that their identifiers have in BiGG, VMH, KEGG or MetaCyc, so a group may be only a fragment of its pathway.

1. D-glycero-beta-D-manno-heptose-7-phosphate aldose-ketose-isomerase (rxn03917_c0), EC 5.3.1.28
   Sedoheptulose7-phosphate → D-Glycero-D-manno-heptose7-phosphate  (cytosol)

2. ATP:D-glycero-beta-D-manno-heptose 7-phosphate 1-phosphotransferase (rxn03918_c0), EC 2.7.1.167
   ATP + D-Glycero-D-manno-heptose7-phosphate → ADP + H+ + D-Glycero-D-manno-heptose1-7-bisphosphate  (cytosol)

3. D-glycero-beta-D-manno-heptose 1,7-bisphosphate 7-phosphohydrolase (rxn03919_c0), EC 3.1.3.82
   H2O + D-Glycero-D-manno-heptose1-7-bisphosphate → Phosphate + D-Glycero-D-manno-heptose1-phosphate  (cytosol)

4. ATP:D-glycero-beta-D-manno-heptose 1-phosphate adenylyltransferase (rxn03916_c0), EC 2.7.7.70
   ATP + D-Glycero-D-manno-heptose1-phosphate → PPi + ADP-D-glycero-D-manno-heptose  (cytosol)

5. ADP-D-glycero-D-manno-heptose 6-epimerase (rxn03511_c0), EC 5.1.3.20
   ADP-D-glycero-D-manno-heptose → ADP-L-glycero-D-manno-heptose  (cytosol)

6. (R)-3-Hydroxytetradecanoly-[acyl-carrier-protein]:UDP-N-acetyl-glucosamine 3-O-(3-hydroxytetradecanoyl)transferase (rxn06729_c0), EC 2.3.1.129
   UDP-N-acetylglucosamine + H+ + HMA → UDP-3-O-(beta-hydroxymyristoyl)-N-acetylglucosamine + ACP  (cytosol)

7. UDP-3-O-[(3R)-3-hydroxymyristoyl]-N-acetylglucosamine amidohydrolase (rxn03146_c0), EC 3.5.1.108
   H2O + UDP-3-O-(beta-hydroxymyristoyl)-N-acetylglucosamine → Acetate + UDP-3-O-(beta-hydroxymyristoyl)-D-glucosamine  (cytosol)

8. (3R)-3-hydroxymyristoyl-[acyl-carrier protein]:UDP-3-O-[(3R)-3-hydroxymyristoyl]-alpha-D-glucosamine N-acetyltransferase (rxn06723_c0), EC 2.3.1.191
   UDP-3-O-(beta-hydroxymyristoyl)-D-glucosamine + HMA → UDP-2,3-bis(3-hydroxytetradecanoyl)glucosamine + ACP  (cytosol)

9. UDP-2,3-bis[(3R)-3-hydroxymyristoyl]-alpha-D-glucosamine 2,3-bis[(3R)-3-hydroxymyristoyl]-beta-D-glucosaminyl 1-phosphate phosphohydrolase (rxn03130_c0), EC 3.6.1.54
   H2O + UDP-2,3-bis(3-hydroxytetradecanoyl)glucosamine → 2 H+ + UMP + Lipid X  (cytosol)

10. UDP-2,3-bis(3-hydroxytetradecanoyl)glucosamine:2,3-bis-(3-hydroxytetradecanoyl)-alpha-D-glucosaminyl-1-phosphate 2,3-bis(3-hydroxytetradecanoyl)-glucosaminyltransferase (rxn03159_c0), EC 2.4.1.182
   UDP-2,3-bis(3-hydroxytetradecanoyl)glucosamine + Lipid X → UDP + Lipid A disaccharide  (cytosol)

11. ATP:2,3,2',3'-tetrakis(3-hydroxytetradecanoyl)-D-glucosaminyl-beta-D-1,6-glucosaminyl-alpha-phosphate 4-O'-phosphotransferase (rxn03181_c0), EC 2.7.1.130
   ATP + Lipid A disaccharide → ADP + H+ + Lipid IV(A)  (cytosol)

12. CMP-3-deoxy-D-manno-oct-2-ulosonate:lipid IVA 3-deoxy-D-manno-oct-2-ulosonate transferase (rxn03182_c0), EC 2.4.99.12
   CMP-KDO + Lipid IV(A) → CMP + H+ + KDO-lipid IV(A)  (cytosol)

13. CMP-3-deoxy-D-manno-oct-2-ulosonate:(KDO)-lipid IVA 3-deoxy-D-manno-oct-2-ulosonate transferase (rxn03439_c0), EC 2.4.99.13
   CMP-KDO + KDO-lipid IV(A) → CMP + H+ + kdo2-lipid iva  (cytosol)

14. Endotoxin Synthesis (lauroyl transferase) (rxn06865_c0), EC 2.3.1.-, 2.3.1.241
   kdo2-lipid iva + Dodecanoyl-ACP → Lauroyl-KDO2-lipid IV(A) + ACP  (cytosol)

15. Endotoxin Synthesis (myristoyl transferase) (rxn06848_c0), EC 2.3.1.-
   Lauroyl-KDO2-lipid IV(A) + Myristoyl-ACP → kdo2-lipid a + ACP  (cytosol)

16. phosphoenolpyruvate:D-arabinose-5-phosphate C-(1-carboxyvinyl)transferase (phosphate-hydrolysing, 2-carboxy-2-oxoethyl-forming) (rxn02331_c0), EC 2.5.1.55, 4.1.2.16
   H2O + Phosphoenolpyruvate + D-Arabinose5-phosphate → Phosphate + 3-Deoxy-D-manno-octulosonate8-phosphate  (cytosol)

17. 3-Deoxy-D-manno-octulosonate-8-phosphate 8-phosphohydrolase (rxn02404_c0), EC 3.1.3.45
   H2O + 3-Deoxy-D-manno-octulosonate8-phosphate → Phosphate + KDO  (cytosol)

18. CTP:3-deoxy-D-manno-octulosonate cytidylyltransferase (rxn02405_c0), EC 2.7.7.38
   CTP + KDO → PPi + H+ + CMP-KDO  (cytosol)